One subsystem of Streptococcus_criceti_MAG_01_testmultiplegenomes (TheMEMOLab/SalmonMicrobialGenomeAtlas_SMGA), a genome-scale metabolic model of Streptococcus criceti: 3 reactions and 1 gene.
The model file names no subsystems; reactions are grouped by the subsystem or pathway that their identifiers have in BiGG, VMH, KEGG or MetaCyc, so a group may be only a fragment of its pathway.

- Coenzyme A + GTP + Succinate → Phosphate + GDP + Succinyl-CoA in the cytosol. Succinate CoA ligase GDP forming (EC 6.2.1.4), encoded by unknown gene.
- Nicotinamide adenine dinucleotide phosphate + Isocitrate ⇌ H+ + Nicotinamide adenine dinucleotide phosphate - reduced + Oxalatosuccinate(3-) in the cytosol. Isocitrate NADP plus oxidoreductase (EC 1.1.1.42), encoded by Streptococcus_criceti_MAG_01__testmultiplegenomes.RAST.CDS.1422.
- H+ + Oxalatosuccinate(3-) → CO2 + 2-Oxoglutarate in the cytosol. oxalosuccinate carboxy lyase 2 oxoglutarate forming (EC 1.1.1.42, 4.1.1.-), encoded by Streptococcus_criceti_MAG_01__testmultiplegenomes.RAST.CDS.1422.

Subsystem: Citrate cycle (TCA cycle)